One subsystem of iECB_1328 (pascalaldo/bigg_models_data), a genome-scale metabolic model of an organism or community that the file does not name: 15 reactions and 10 genes.

- 2 Undecaprenyl-diphospho-N-acetylmuramoyl-(N-acetylglucosamine)-L-ala-D-glu-meso-2,6-diaminopimeloyl-D-ala-D-ala [cytosol] → 2 Undecaprenyl diphosphate [cytosol] + 2 H+ [cytosol] + two linked disacharide pentapeptide murein units (uncrosslinked, middle of chain) [periplasm]. murein polymerizing transglycosylase, encoded by (ECB_03248 and ECB_01065) or (ECB_00148 and ECB_01065) or (ECB_01065 and ECB_02411).
- two linked disacharide pentapeptide murein units (uncrosslinked, middle of chain) → D-Alanine + two disacharide linked murein units, pentapeptide crosslinked tetrapeptide (A2pm->D-ala) (middle of chain) in the periplasm. murein crosslinking transpeptidase 1A:(A2pm->D-ala) (periplasm), encoded by ECB_00085 or ECB_00604 or ECB_00148 or ECB_03248.
- two disacharide linked murein units, pentapeptide crosslinked tetrapeptide (A2pm->D-ala) (middle of chain) + H2O → D-Alanine + two disacharide linked murein units, tetrapeptide corsslinked tetrapeptide (A2pm->D-ala) (middle of chain) in the periplasm. murein D,D-carboxypeptidase (murein5px4p) (periplasm) (EC 3.4.16.4), encoded by ECB_00601 or ECB_03047 or ECB_00806 or ECB_01913.
- two disacharide linked murein units, pentapeptide crosslinked tetrapeptide (A2pm->D-ala) (middle of chain) + H2O → D-Alanyl-D-alanine + two disacharide linked murein units, tripeptide crosslinked tetrapeptide (A2pm->D-ala) (middle of chain) in the periplasm. murein L,D-carboxypeptidase (murein5px4p) (periplasm) (EC 3.4.17.13), no gene assigned.
- two linked disacharide pentapeptide murein units (uncrosslinked, middle of chain) → D-Alanyl-D-alanine + two disacharide linked murein units, pentapeptide corsslinked tripeptide (A2pm->A2pm) (middle of chain) in the periplasm. murein crosslinking transpeptidase 1B:(A2pm->A2pm) (periplasm), encoded by ECB_00148 or ECB_03248.
- H2O + two disacharide linked murein units, pentapeptide corsslinked tripeptide (A2pm->A2pm) (middle of chain) → D-Alanyl-D-alanine + two disacharide linked murein units, tripeptide crosslinked tripeptide (A2pm->A2pm) (middle of chain) in the periplasm. murein L,D-carboxypeptidase (murein5px3p) (periplasm) (EC 3.4.17.13), no gene assigned.
- H2O + two linked disacharide pentapeptide murein units (uncrosslinked, middle of chain) → two linked disacharide pentapeptide and tetrapeptide murein units (uncrosslinked, middle of chain) + D-Alanine in the periplasm. murein D,D-carboxypeptidase (murein5p5p) (periplasm) (EC 3.4.16.4), encoded by ECB_00601 or ECB_03047 or ECB_00806 or ECB_01913.
- H2O + two linked disacharide pentapeptide and tetrapeptide murein units (uncrosslinked, middle of chain) → D-Alanine + two linked disacharide tetrapeptide murein units (uncrosslinked, middle of chain) in the periplasm. murein D,D-carboxypeptidase (murein5p4p) (periplasm) (EC 3.4.16.4), encoded by ECB_00601 or ECB_03047 or ECB_00806 or ECB_01913.
- two linked disacharide tetrapeptide murein units (uncrosslinked, middle of chain) + H2O → D-Alanine + two linked disacharide tetrapeptide and tripeptide murein units (uncrosslinked, middle of chain) in the periplasm. murein L,D-carboxypeptidase (murein4p4p) (periplasm) (EC 3.4.17.13), no gene assigned.
- H2O + two linked disacharide tetrapeptide and tripeptide murein units (uncrosslinked, middle of chain) → D-Alanine + two linked disacharide tripeptide murein units (uncrosslinked, middle of chain) in the periplasm. murein L,D-carboxypeptidase (murein4p3p) (periplasm) (EC 3.4.17.13), no gene assigned.
- H2O + two linked disacharide pentapeptide murein units (uncrosslinked, middle of chain) → D-Alanyl-D-alanine + two linked disacharide pentapeptide and tripeptide murein units (uncrosslinked, middle of chain) in the periplasm. murein L,D-carboxypeptidase (murein5p5p) (periplasm) (EC 3.4.17.13), no gene assigned.
- H2O + two linked disacharide pentapeptide and tripeptide murein units (uncrosslinked, middle of chain) → D-Alanine + two linked disacharide tetrapeptide and tripeptide murein units (uncrosslinked, middle of chain) in the periplasm. murein D,D-carboxypeptidase (murein5p3p) (periplasm) (EC 3.4.16.4), encoded by ECB_00601 or ECB_03047 or ECB_00806 or ECB_01913.
- two linked disacharide pentapeptide murein units (uncrosslinked, middle of chain) [periplasm] + Undecaprenyl-diphospho-N-acetylmuramoyl-(N-acetylglucosamine)-L-ala-D-glu-meso-2,6-diaminopimeloyl-D-ala-D-ala [cytosol] → H+ [cytosol] + three linked disacharide pentapeptide murein units (uncrosslinked, middle of chain) [periplasm] + Undecaprenyl diphosphate [cytosol]. murein polymerizing transglycosylase 2 (three linked units), encoded by (ECB_03248 and ECB_01065) or (ECB_00148 and ECB_01065) or (ECB_01065 and ECB_02411).
- three linked disacharide pentapeptide murein units (uncrosslinked, middle of chain) → 2 D-Alanine + three disacharide linked murein units (pentapeptide crosslinked tetrapeptide (A2pm->D-ala) tetrapeptide corsslinked tetrapeptide (A2pm->D-ala)) (middle of chain) in the periplasm. murein crosslinking transpeptidase 1A:(A2pm->D-ala) (periplasm), encoded by ECB_00085 or ECB_00604 or ECB_03248 or ECB_00148.
- H2O + three disacharide linked murein units (pentapeptide crosslinked tetrapeptide (A2pm->D-ala) tetrapeptide corsslinked tetrapeptide (A2pm->D-ala)) (middle of chain) → D-Alanine + three disacharide linked murein units (tetrapeptide crosslinked tetrapeptide (A2pm->D-ala) & tetrapeptide corsslinked tetrapeptide (A2pm->D-ala)) (middle of chain) in the periplasm. murein D,D-carboxypeptidase (murein5px4px4p) (periplasm) (EC 3.4.16.4), encoded by ECB_00601 or ECB_03047 or ECB_00806 or ECB_01913.

Subsystem: Murein Biosynthesis